One subsystem of EMBL GEMs Rhizobium leguminosarum bv trifolii WSM1689, a genome-scale metabolic model of Rhizobium leguminosarum bv trifolii WSM1689: 3 reactions and 3 genes.
The model file names no subsystems; reactions are grouped by the subsystem or pathway that their identifiers have in BiGG, VMH, KEGG or MetaCyc, so a group may be only a fragment of its pathway.

1. Acetyl-CoA synthase (propionate), EC 6.2.1.17
   ATP + CoA + Propionate (n-C3:0) → AMP + Propanoyl-CoA + Diphosphate  (cytosol)
   Genes: WP_025393204.1 or WP_025396488.1

2. Propionyl-CoA carboxylase, EC 6.4.1.3
   ATP + Bicarbonate + Propanoyl-CoA → ADP + H+ + (S)-Methylmalonyl-CoA + Phosphate  (cytosol)
   Genes: WP_025394690.1

3. (S)-Methylmalonate semialdehyde:NAD+ oxidoreductase (CoA-propanoylating), EC 1.2.1.27
   CoA + NAD+ + (S)-Methylmalonate semialdehyde → CO2 + NADH + Propanoyl-CoA  (cytosol)

Subsystem: Propanoate metabolism